AGORA 1.03 Lactobacillus rhamnosus GG, ATCC 53103: Nucleotide interconversion
Organism: Lactobacillus rhamnosus GG, ATCC 53103
62 reactions and 29 genes.

1. 2,3-Cyclic UMP 3-nucleotidohydrolase (23PDE2)
   2,3-cyclic UMP(1-) + H2O → 3-UMP(2-) + H+  (cytosol)
   Genes: 568703.33.peg.1366

2. 2,3-Cyclic CMP 3-nucleotidohydrolase (23PDE4)
   2,3-Cyclic CMP + H2O → 3-cmp + H+  (cytosol)
   Genes: 568703.33.peg.1366

3. 2,3-Cyclic AMP 3-nucleotidohydrolase (23PDE7)
   2,3-Cyclic AMP + H2O → 3-AMP(2-) + H+  (cytosol)
   Genes: 568703.33.peg.1366

4. 2,3-Cyclic GMP 3-nucleotidohydrolase (23PDE9)
   2,3-Cyclic GMP + H2O → 3-GMP + H+  (cytosol)
   Genes: 568703.33.peg.1366

5. Adenylate Kinase (ADK1), EC 2.7.4.3
   AMP + ATP ⇌ 2 ADP  (cytosol)
   Genes: 568703.33.peg.2486

6. Adentylate Kinase (GTP) (ADK3), EC 2.7.4.10, 2.7.4.4
   AMP + GTP ⇌ ADP + GDP  (cytosol)
   Genes: 568703.33.peg.2486

7. Adenylate Cyclase (ADNCYC), EC 4.6.1.1
   ATP → 3,5-cyclic AMP(1-) + Diphosphate  (cytosol)
   Genes: 568703.33.peg.853

8. ADPribose Diphosphatase (ADPRDP), EC 3.6.1.13
   ADPribose + H2O → AMP + 2 H+ + alpha-D-Ribose 5-phosphate  (cytosol)
   Genes: 568703.33.peg.1445 or 568703.33.peg.1293

9. 3, 5-Bisphosphate Nucleotidase (BPNT), EC 3.1.3.7, 3.1.3.97
   H2O + adenosine 3,5-bismonophosphate(4-) → AMP + phosphate  (cytosol)

10. ATPcytidine 5-Phosphotransferase (CYTDK1), EC 2.7.1.213, 2.7.1.48
   ATP + Cytidine → ADP + CMP + H+  (cytosol)
   Genes: 568703.33.peg.1719

11. cytidine kinase (GTP) (CYTDK2), EC 2.7.1.213, 2.7.1.48
   Cytidine + GTP → CMP + GDP + H+  (cytosol)
   Genes: 568703.33.peg.1719

12. Cytidylate Kinase (CMP) (CYTK1), EC 2.7.4.14, 2.7.4.25
   ATP + CMP ⇌ ADP + CDP  (cytosol)
   Genes: 568703.33.peg.1384

13. adenylate kinase (CTP) (ADK5)
   AMP + CTP ⇌ ADP + CDP  (cytosol)
   Genes: 568703.33.peg.2486

14. Nucleoside-Diphosphate Kinase (ATP:CDP) (NDPK3), EC 2.7.4.6
   ATP + CDP ⇌ ADP + CTP  (cytosol)
   Genes: 568703.33.peg.740

15. ribonucleoside-triphosphate reductase (CTP) (RNTR3), EC 1.17.4.2
   CTP + Reduced thioredoxin → dCTP + H2O + Oxidized thioredoxin  (cytosol)
   Genes: 568703.33.peg.144

16. adenylate kinase (dCTP) (ADK8)
   AMP + dCTP ⇌ ADP + dCDP  (cytosol)
   Genes: 568703.33.peg.2486

17. Cytidylate Kinase (dCMP) (CYTK2), EC 2.7.4.13, 2.7.4.14, 2.7.4.25
   ATP + dCMP ⇌ ADP + dCDP  (cytosol)
   Genes: 568703.33.peg.1384

18. Nucleoside-Diphosphate Kinase (ATP:dCDP) (NDPK7), EC 2.7.4.6
   ATP + dCDP ⇌ ADP + dCTP  (cytosol)
   Genes: 568703.33.peg.740

19. Ribonucleoside-Diphosphate Reductase (CDP) (RNDR3), EC 1.17.4.1
   CDP + Reduced thioredoxin → dCDP + H2O + Oxidized thioredoxin  (cytosol)
   Genes: 568703.33.peg.1473 and 568703.33.peg.751 and 568703.33.peg.1474

20. Deoxyadenosine Deaminase (DADA), EC 3.5.4.4
   2-deoxyadenosine + H2O + H+ → Deoxyinosine + Ammonium  (cytosol)
   Genes: 568703.33.peg.2224

21. Deoxyadenosine Kinase (DADNK), EC 2.7.1.145, 2.7.1.74, 2.7.1.76
   ATP + 2-deoxyadenosine → ADP + dAMP(2-) + H+  (cytosol)
   Genes: 568703.33.peg.1216 and 568703.33.peg.1216

22. ATP:AMP Phosphotransferase Ec:2.7.4.11 (r0345)
   ATP + dAMP(2-) ⇌ ADP + dADP  (cytosol)
   Genes: 568703.33.peg.2486

23. adenylate kinase (dATP) (ADK7)
   AMP + dATP ⇌ ADP + dADP  (cytosol)
   Genes: 568703.33.peg.2486

24. guanylate kinase (GMPdATP) (GK2), EC 2.7.4.8
   dATP + GMP ⇌ dADP + GDP  (cytosol)
   Genes: 568703.33.peg.2024 or 568703.33.peg.1678

25. Nucleoside-Diphosphate Kinase (ATP:dADP) (NDPK8), EC 2.7.4.6
   ATP + dADP ⇌ ADP + dATP  (cytosol)
   Genes: 568703.33.peg.740

26. Deoxyuridine Kinase (ATP:Deoxyuridine) (DURIK1), EC 2.7.1.145, 2.7.1.21
   ATP + Deoxyuridine → ADP + dUMP + H+  (cytosol)
   Genes: 568703.33.peg.1159

27. Thymidylate Synthase (TMDS), EC 2.1.1.45
   dUMP + 5,10-Methylenetetrahydrofolate → 7,8-Dihydrofolate + dTMP  (cytosol)
   Genes: 568703.33.peg.1394

28. DTMP Kinase (DTMPK), EC 2.7.4.12, 2.7.4.13, 2.7.4.9
   ATP + dTMP → ADP + dTDP  (cytosol)
   Genes: 568703.33.peg.2277

29. adenylate kinase (dTTP) (ADK10)
   AMP + dTTP ⇌ ADP + dTDP  (cytosol)
   Genes: 568703.33.peg.2486

30. Nucleoside-Diphosphate Kinase (ATP:dTDP) (NDPK4), EC 2.7.4.6
   ATP + dTDP ⇌ ADP + dTTP  (cytosol)
   Genes: 568703.33.peg.740

31. ATP:dUMP Phosphotransferase (URIDK3)
   ATP + dUMP ⇌ ADP + dUDP  (cytosol)
   Genes: 568703.33.peg.1627

32. adenylate kinase (dUTP) (ADK11)
   AMP + dUTP ⇌ ADP + dUDP  (cytosol)
   Genes: 568703.33.peg.2486

33. Nucleoside-Diphosphate Kinase (ATP:dUDP) (NDPK6), EC 2.7.4.6
   ATP + dUDP ⇌ ADP + dUTP  (cytosol)
   Genes: 568703.33.peg.740

34. Deoxyuridine Phosphorylase (DURIPP), EC 2.4.2.1, 2.4.2.2, 2.4.2.3
   Deoxyuridine + phosphate ⇌ 2-Deoxy-D-ribose 1-phosphate + uracil  (cytosol)
   Genes: 568703.33.peg.2223 or 568703.33.peg.324

35. Nucleoside-Diphosphate Kinase (ATP:GDP) (NDPK1), EC 2.7.4.6
   ATP + GDP ⇌ ADP + GTP  (cytosol)
   Genes: 568703.33.peg.740

36. Nucleoside-Diphosphate Kinase (ATP:UDP) (NDPK2), EC 2.7.4.6
   ATP + UDP ⇌ ADP + UTP  (cytosol)
   Genes: 568703.33.peg.740

37. CTP Synthase (NH3) (CTPS1), EC 6.3.4.2
   ATP + Ammonium + UTP → ADP + CTP + 2 H+ + phosphate  (cytosol)
   Genes: 568703.33.peg.2558

38. UTPcytidine 5-phosphotransferase (CYTDK4)
   Cytidine + UTP → CMP + H+ + UDP  (cytosol)
   Genes: 568703.33.peg.1719

39. ribonucleoside-triphosphate reductase (UTP) (RNTR4), EC 1.17.4.2
   Reduced thioredoxin + UTP → dUTP + H2O + Oxidized thioredoxin  (cytosol)
   Genes: 568703.33.peg.144

40. Uridine triphosphate:AMP phosphotransferase (UTPATPT)
   AMP + UTP ⇌ ADP + UDP  (cytosol)
   Genes: 568703.33.peg.2486

41. Purine-Nucleoside Phosphorylase (Adenosine) (PUNP1), EC 2.4.2.1
   Adenosine + phosphate ⇌ Adenine + alpha-D-Ribose 1-phosphate  (cytosol)
   Genes: 568703.33.peg.324

42. Purine-Nucleoside Phosphorylase (Xanthosine) (PUNP7), EC 2.4.2.-, 2.4.2.1
   phosphate + xanthosine ⇌ alpha-D-Ribose 1-phosphate + Xanthine  (cytosol)
   Genes: 568703.33.peg.324

43. Ribonucleoside-Diphosphate Reductase (ADP) (RNDR1), EC 1.17.4.1
   ADP + Reduced thioredoxin → dADP + H2O + Oxidized thioredoxin  (cytosol)
   Genes: 568703.33.peg.1473 and 568703.33.peg.751 and 568703.33.peg.1474

44. Ribonucleoside-Diphosphate Reductase (GDP) (RNDR2), EC 1.17.4.1
   GDP + Reduced thioredoxin → dGDP + H2O + Oxidized thioredoxin  (cytosol)
   Genes: 568703.33.peg.1473 and 568703.33.peg.751 and 568703.33.peg.1474

45. adenylate kinase (dGTP) (ADK9)
   AMP + dGTP ⇌ ADP + dGDP  (cytosol)
   Genes: 568703.33.peg.2486

46. Deoxyguanylate Kinase (dGMP:ATP) (DGK1), EC 2.7.4.12, 2.7.4.13, 2.7.4.8
   ATP + dGMP ⇌ ADP + dGDP  (cytosol)
   Genes: 568703.33.peg.2024 or 568703.33.peg.1678

47. Nucleoside-Diphosphate Kinase (ATP:dGDP) (NDPK5), EC 2.7.4.6
   ATP + dGDP ⇌ ADP + dGTP  (cytosol)
   Genes: 568703.33.peg.740

48. Nucleoside triphosphate tripolyhydrolase (NTPTP1), EC 3.1.5.1
   dGTP + H2O → Deoxyguanosine + triphosphate(5-)  (cytosol)
   Genes: 568703.33.peg.2567

49. ATP:Deoxyguanosine 5-Phosphotransferase (r0456)
   ATP + Deoxyguanosine → ADP + dGMP + H+  (cytosol)
   Genes: 568703.33.peg.1216 and 568703.33.peg.1216

50. adenylate kinase (Inorganic triphosphate) (ADK2), EC 2.7.4.3
   AMP + triphosphate(5-) ⇌ ADP + Diphosphate  (cytosol)
   Genes: 568703.33.peg.2486

51. Ribonucleoside-Diphosphate Reductase (UDP) (RNDR4), EC 1.17.4.1
   Reduced thioredoxin + UDP → dUDP + H2O + Oxidized thioredoxin  (cytosol)
   Genes: 568703.33.peg.1473 and 568703.33.peg.751 and 568703.33.peg.1474

52. ribonucleoside-triphosphate reductase (ATP) (RNTR1), EC 1.17.4.2
   ATP + Reduced thioredoxin → dATP + H2O + Oxidized thioredoxin  (cytosol)
   Genes: 568703.33.peg.144

53. ribonucleoside-triphosphate reductase (GTP) (RNTR2), EC 1.17.4.2
   GTP + Reduced thioredoxin → dGTP + H2O + Oxidized thioredoxin  (cytosol)
   Genes: 568703.33.peg.144

54. Thymidine Kinase (ATP:Thymidine) (TMDK1), EC 2.7.1.145, 2.7.1.21
   ATP + Thymidine → ADP + dTMP + H+  (cytosol)
   Genes: 568703.33.peg.1159

55. UMP Kinase (UMPK), EC 2.7.4.14, 2.7.4.22, 2.7.4.4
   ATP + UMP ⇌ ADP + UDP  (cytosol)
   Genes: 568703.33.peg.1627

56. Adenylosuccinate Synthase (ADSS), EC 6.3.4.4
   L-aspartate(1-) + GTP + IMP → N6-(1,2-Dicarboxyethyl)-AMP + GDP + 2 H+ + phosphate  (cytosol)
   Genes: 568703.33.peg.138

57. ITPcytidine 5-phosphotransferase (CYTDK3)
   Cytidine + ITP(3-) → CMP + H+ + IDP(3-)  (cytosol)
   Genes: 568703.33.peg.1384

58. Nucleoside-Diphosphate Kinase (ATP:IDP) (NDPK9), EC 2.7.4.6
   ATP + IDP(3-) ⇌ ADP + ITP(3-)  (cytosol)
   Genes: 568703.33.peg.740

59. Guanylate Kinase (GMP:ATP) (GK1), EC 2.7.4.8
   ATP + GMP ⇌ ADP + GDP  (cytosol)
   Genes: 568703.33.peg.2024 or 568703.33.peg.1678

60. GMP Reductase (GMPR), EC 1.7.1.7
   GMP + 2 H+ + NADPH → IMP + NADP+ + Ammonium  (cytosol)
   Genes: 568703.33.peg.863

61. IMP Dehydrogenase (IMPD), EC 1.1.1.205
   H2O + IMP + NAD+ → H+ + NADH + Xanthosine 5-phosphate  (cytosol)
   Genes: 568703.33.peg.253

62. GMP Synthase (GMPS2), EC 6.3.5.2
   ATP + L-glutamine + H2O + Xanthosine 5-phosphate → AMP + L-glutamate(1-) + GMP + 2 H+ + Diphosphate  (cytosol)
   Genes: 568703.33.peg.1978 or 568703.33.peg.2240